MetaCyc:L-arginine biosynthesis I (via L-ornithine) in an organism or community that the file does not name
Subsystem of Model Exported from COBRA Toolbox (emilpaulitz/PCM), a genome-scale metabolic model of an organism or community that the file does not name. It holds 6 reactions and 5 genes.

reaction | equation | compartment | EC | gene rule | PMID
CBPS_h: CBP synthase | H2O, water + 2 Adenosine 5-triphosphate + Glutamine + Bicarbonate + 3.20594 prot_G00238 + 1.25706 prot_G00826 -> 2 Adenosine 5-diphosphate + Orthophosphate + Glutamate + 2 H+, proton + Carbamoyl phosphate | chloroplast | 6.3.5.5 | ATCol_0_1G36130 and ATCol_0_3G35660 | -
R01086_REV: 2-(Nomega-L-arginino)succinate arginine-lyase (fumarate-forming) (reversible) | L-Arginine + 2 H+, proton + Fumarate + 0.00456598 prot_G01394 -> N-(L-Arginino)succinate | chloroplast | 4.3.2.1 | ATCol_0_5G18740 | -
R01086: 2-(Nomega-L-arginino)succinate arginine-lyase (fumarate-forming) | N-(L-Arginino)succinate + 0.00456598 prot_G01394 -> L-Arginine + 2 H+, proton + Fumarate | chloroplast | 4.3.2.1 | ATCol_0_5G18740 | -
R01398: Carbamoyl-phosphate:L-ornithine carbamoyltransferase | L-Ornithine + Carbamoyl phosphate + 0.0126741 prot_G00041 -> Orthophosphate + L-Citrulline | chloroplast | 2.1.3.3 | ATCol_0_1G66160 | -
R01398_REV: Carbamoyl-phosphate:L-ornithine carbamoyltransferase (reversible) | Orthophosphate + L-Citrulline + 0.105617 prot_G00041 -> L-Ornithine + Carbamoyl phosphate | chloroplast | 2.1.3.3 | ATCol_0_1G66160 | -
R01954: L-Citrulline:L-aspartate ligase (AMP-forming) | Adenosine 5-triphosphate + Aspartate + L-Citrulline + 0.723137 prot_G01112 -> Adenosine 5-monophosphate + Diphosphate, Pyrophosphate + N-(L-Arginino)succinate | chloroplast | 6.3.4.5 | ATCol_0_4G36200 | -